1349.246 (emmamglass/ProbioticsAndWomensHealth), a genome-scale metabolic model of Streptococcus uberis: subsystems with one or two reactions
The model file names no subsystems; reactions are grouped by the subsystem or pathway that their identifiers have in BiGG, VMH, KEGG or MetaCyc, so a group may be only a fragment of its pathway.
Gene identifiers with a prefix, such as sub:SUB1310, appear to be sequence matches in KEGG and can belong to other species.

ribose phosphorylation
1. D-Ribose Pyranase (rxn11775_c), EC 5.-.-.-, 5.4.99.-, 5.4.99.62
   Ribose ⇌ beta-D-Ribofuranose  (cytosol)
   Genes: sub:SUB1310

Penicillin and cephalosporin biosynthesis
1. Cephalosporin-C acetylhdrolase (rxn02196_c), EC 3.1.1.41
   Cephalosporin C + H2O ⇌ Deacetylcephalosporin C + Acetate + H+  (cytosol)
   Genes: sub:SUB1651

cyanate degradation
1. Carbonic acid hydro-lyase (rxn37640_c), EC 4.2.1.1
   H2CO3 + H+ ⇌ H2O + CO2  (cytosol)
   Genes: mei:Msip34_0490 or sub:SUB1681

Citrate cycle (TCA cycle)
1. Complex_II (rxn30643_c), EC 1.3.5.1
   Q + Succinate ⇌ Fumarate + QH2  (cytosol)
   Genes: bcir:C2I06_14410 or lbq:CKQ53_17280 or lpd:AYR62_15150 or rox:BV494_22190 or aoe:Clos_2307

glycerol degradation V
1. Phosphoenolpyruvate:glycerone phosphotransferase (rxn00745_c), EC 2.7.1.121
   Phosphoenolpyruvate + Glycerone → Glycerone-phosphate + Pyruvate  (cytosol)
   Genes: sub:SUB0544 or cai:Caci_1098 or sub:SUB0545 or parr:EOJ32_14045 or sub:SUB0543

Flavone and flavonol biosynthesis
1. beta-D-glucuronoside glucuronosohydrolase (rxn15725_c), EC 3.2.1.31
   Luteolin 7-O-[beta-D-glucuronosyl-(1->2)-beta-D-glucuronide]-4'-O-beta-D- glucuronide + H2O ⇌ Luteolin 7-O-beta-D-diglucuronide + beta-D-Glucuronic acid  (cytosol)
   Genes: sub:SUB1206

acetyl-CoA fermentation to butanoate II
1. (S)-3-Hydroxybutanoyl-CoA:NADP+ oxidoreductase (rxn03861_c), EC 1.1.1.157, 1.1.1.36
   3-Hydroxybutanoyl-CoA + NADP ⇌ Acetoacetyl-CoA + NADPH + H+  (cytosol)
   Genes: sub:SUB1806

pyruvate fermentation to acetate and lactate I
1. Pyruvate Dehydrogenase (rxn30418_c), EC 1.2.1.-, 1.2.1.M10, 1.2.4.1
   CoA + NAD + Pyruvate ⇌ Acetyl-CoA + NADH + CO2  (cytosol)
   Genes: sub:SUB1102 or ssa:SSA_1140 or ppd:Ppro_1027 or ssa:SSA_1137 or sub:SUB1103 or cpro:CPRO_11680 or sub:SUB1100 or sub:SUB1101 or nou:Natoc_0874 or noj:EJ995_04070

Taurine and hypotaurine metabolism
1. Acetate Kinase (Ec:2.7.2.1) (rxn34299_c), EC 2.7.2.15
   ATP + Acetate ⇌ Acetylphosphate + ADP  (cytosol)
   Genes: achr:C2U31_11105 or sub:SUB0126
2. Acetyl-Coa:Phosphate Acetyltransferase (rxn34298_c), EC 2.3.1.8
   Phosphate + Acetyl-CoA ⇌ CoA + Acetylphosphate  (cytosol)
   Genes: sub:SUB0855

superpathway of (Kdo)2-lipid A biosynthesis
1. D-Arabinose-5-Phosphate Aldose-Ketose-Isomerase (rxn32044_c), EC 5.3.1.13
   D-Ribulose5-phosphate ⇌ D-Arabinose5-phosphate  (cytosol)
   Genes: psai:C3B54_11159 or hpyb:HPOKI102_07195

Aminoacyl-tRNA biosynthesis
1. Glu-Trna(Gln):L-Glutamine Amido-Ligase(Adp-Forming) (rxn10534_c), EC 6.3.5.7
   Glu-tRNA(Gln) + H2O + ATP + L-Glutamine ⇌ Gln-tRNA(Gln) + ADP + Phosphate + L-Glutamate + H+  (cytosol)
   Genes: sub:SUB1516 or sub:SUB1518 or sub:SUB1517
2. Asp-tRNA(Asn):L-glutamine amido-ligase (ADP-forming) (rxn11595_c), EC 6.3.5.6
   Asn-tRNA(Asn) + ADP + Phosphate + L-Glutamate + 2 H+ ⇌ Asp-tRNA(Asn) + H2O + ATP + L-Glutamine  (cytosol)
   Genes: sub:SUB1516 or sub:SUB1518 or sub:SUB1517

Chloroalkane and chloroalkene degradation
1. cis-3-Chloro-2-propene-1-ol:NAD+ oxidoreductase (rxn14089_c), EC 1.1.1.1
   cis-3-Chloro-2-propene-1-ol + NAD ⇌ cis-3-Chloroallyl aldehyde + NADH + H+  (cytosol)
   Genes: sub:SUB0101 or sub:SUB0063 or sub:SUB1076

Naphthalene degradation
1. Alcohol:Nad+ Oxidoreductase (rxn31891_c), EC 1.1.1.1
   (2-Naphthyl)methanol + NAD ⇌ 2-Naphthaldehyde + NADH + H+  (cytosol)
   Genes: sub:SUB0101 or sub:SUB0063 or sub:SUB1076
2. 1-Hydroxymethylnaphthalene:Nad+ Oxidoreductase (rxn04726_c), EC 1.1.1.1
   1-Naphthalenemethanol + NAD ⇌ 1-Naphthaldehyde + NADH + H+  (cytosol)
   Genes: sub:SUB0101 or sub:SUB0063 or sub:SUB1076

Tyrosine metabolism
1. 3,4-Dihydroxyphenylglycolaldehyde Reductase (rxn38318_c), EC 1.1.1.1
   3,4-Dihydroxymandelaldehyde + NADH + H+ ⇌ 3,4-Dihydroxyphenylethyleneglycol + NAD  (cytosol)
   Genes: sub:SUB0101 or sub:SUB0063 or sub:SUB1076
2. 4-Hydroxyphenylpyruvate:oxygen oxidoreductase (decarboxylating) (rxn00033_c), EC 1.2.3.13
   2 p-hydroxyphenylpyruvate + O2 → 2 4-Hydroxyphenylacetate + 2 CO2  (cytosol)

Retinol metabolism
1. Retinol Dehydrogenase (rxn32074_c), EC 1.1.1.1, 1.1.1.105
   Retinol + NAD ⇌ Retinal + NADH + H+  (cytosol)
   Genes: sub:SUB0101 or sub:SUB1076

Butirosin and neomycin biosynthesis
1. FMNH2:NAD+ oxidoreductase (rxn03974_c), EC 1.5.1.-, 1.5.1.29, 1.5.1.39
   FMNH2 + NAD ⇌ FMN + NADH + H+  (cytosol)
   Genes: lde:LDBND_1905 or lpw:LpgJCM5343_16820 or lpw:LpgJCM5343_16810

Limonene and pinene degradation
1. 4-isopropenyl-7-methyloxepan-2-one lactonohydrolase (rxn14136_c), EC 3.1.1.83
   (4S,7R)-4-Isopropenyl-7-methyl-2-oxo-oxepanone + H2O → (3S)-6-Hydroxy-3-isopropenyl-heptanoate + H+  (cytosol)
   Genes: lmoi:VV02_08280 or lmoi:VV02_16325

Caprolactam degradation
1. epsilon-Caprolactone lactonohydrolase (rxn02663_c), EC 3.1.1.-, 3.1.1.17
   2-Oxepanone + H2O → 6-Hydroxyhexanoate + H+  (cytosol)
   Genes: lmoi:VV02_08280 or lmoi:VV02_16325

Sphingolipid metabolism
1. Sulfatide sulfohydrolase (rxn06798_c), EC 3.1.6.1, 3.1.6.8
   Sulfatide + H2O ⇌ Cerebroside + Sulfate + H+  (cytosol)
   Genes: vir:X953_15095

Steroid hormone biosynthesis
1. Estrone 3-sulfate sulfohydrolase (rxn02798_c), EC 3.1.6.1, 3.1.6.2
   Estrone 3-sulfate + H2O → Estrone + Sulfate + H+  (cytosol)
   Genes: vir:X953_15095

N-Glycan biosynthesis
1. GDPmannose:dolichyl-phosphate O-beta-D-mannosyltransferase (rxn05918_c), EC 2.4.1.83
   Dolichyl phosphate + H+ + GDP-mannose ⇌ Dolichyl phosphate D-mannose + GDP  (cytosol)
   Genes: fnu:FN1094 or epo:Epro_0400 or mag:amb1082

Synthesis and degradation of ketone bodies
1. Hydroxymethylglutaryl Coa Synthase, Mitochondrial (rxn30395_c), EC 2.3.3.10, 4.1.3.5
   H2O + Acetyl-CoA + Acetoacetyl-CoA → HMG-CoA + CoA + H+  (cytosol)
   Genes: sub:SUB0770

Biosynthesis of ansamycins
1. 1-deoxy-1-imino-D-erythrose 4-phosphate synthase (rxn38499_c), EC 2.2.1.1
   Aminofructose 6-phosphate + ribose-5-phosphate ⇌ Iminoerythrose 4-phosphate + Sedoheptulose7-phosphate  (cytosol)
   Genes: apv:Apar_0129 or sub:SUB1758 or sub:SUB0291 or sub:SUB1757

Carbon fixation in photosynthetic organisms
1. Transketolase, Putative (rxn31366_c), EC 2.2.1.1
   D-fructose-6-phosphate + Glyceraldehyde3-phosphate ⇌ D-Xylulose5-phosphate + D-Erythrose4-phosphate  (cytosol)
   Genes: apv:Apar_0129 or sub:SUB1758 or sub:SUB0291 or sub:SUB1757
2. Sedoheptulose 1,7-Bisphosphate D-Glyceraldehyde-3-Phosphate-Lyase (rxn31868_c), EC 4.1.2.-, 4.1.2.13
   Glycerone-phosphate + D-Erythrose4-phosphate ⇌ Sedoheptulose 1,7-bisphosphate  (cytosol)
   Genes: sub:SUB0330

Ascorbate and aldarate metabolism
1. rxn07486 (rxn07486_c), EC 2.7.1.69
   L-Ascorbate + Protein N-pros-phosphohistidine ⇌ L-Ascorbate 6-phosphate + Protein histidine  (cytosol)
   Genes: vpn:A21D_03954 or sub:SUB1727 or sub:SUB1725 or sub:SUB1759 or bcir:C2I06_15950 or sub:SUB1726 or sub:SUB1761 or sub:SUB1760
2. L-ascorbate 6-phosphate lactonase (rxn07492_c), EC 3.1.1.-
   H2O + L-Ascorbate 6-phosphate ⇌ 3-keto-L-gulonate-6-phosphate  (cytosol)
   Genes: sub:SUB1720 or hta:BVU17_01420

Glycosphingolipid biosynthesis - ganglio series
1. N-Acetyl-D-galactosaminyl-(N-acetylneuraminyl)-D-galactosyl-D- glucosylceramide N-acetylhexosaminohydrolase (rxn15478_c), EC 3.2.1.52
   GM2 + H2O ⇌ N-Acetyl-beta-D-galactosamine + GM3  (cytosol)
   Genes: sgw:D7D53_08765 or fbe:FF125_09250

enterobacterial common antigen biosynthesis
1. Udp-N-Acetyl-D-Glucosamine:Undecaprenyl-Phosphate N-Acetyl-D-Glucosamine Phosphotransferase (rxn08040_c), EC 2.7.8.33
   UDP-N-acetylglucosamine + Undecaprenylphosphate ⇌ Undecaprenyl diphospho N-acetyl-glucosamine + UMP  (cytosol)
   Genes: sub:SUB0341

superpathway of seleno-compound metabolism
1. O3-Acetyl-L-serine acetate-lyase (adding hydrogen sulfide) (rxn35480_c), EC 2.5.1.47
   O-Acetyl-L-serine + Selenide ⇌ Selenocysteine + Acetate  (cytosol)
   Genes: sub:SUB1379

molybdenum cofactor biosynthesis
1. Adenylyl-Molybdopterin:Molybdate Molybdate Transferase (Amp-Forming) (rxn16583_c), EC 2.10.1.1
   Molybdate + 5'-O-{[({[(5aR,8R,9aR)-2-amino-4-oxo-6-sulfanyl-7-sulfido-3,5,5a,8,9a,10-hexahydro-4H-pyrano[3,2-g]pteridin-8-yl]methoxy}phosphinato)oxy]phosphinato}adenosine + H+ ⇌ Mo-molybdopterin + H2O + AMP  (cytosol)
   Genes: aai:AARI_04680 or iva:Isova_2221

trehalose degradation I (low osmolarity)
1. R06113 (rxn15074_c), EC 3.2.1.122, 3.2.1.93
   H2O + Trehalose 6-phosphate ⇌ beta-D-Glucose + beta-D-Glucose 6-phosphate  (cytosol)
   Genes: sub:SUB1762

superpathway of cytosolic glycolysis (plants), pyruvate dehydrogenase and TCA cycle
1. 2-Oxoglutarate dehydrogenase complex (rxn17745_c), EC 1.2.1.M9, 1.2.4.2, 1.8.1.4
   NAD + CoA + 2-Oxoglutarate ⇌ Succinyl-CoA + NADH + CO2  (cytosol)
   Genes: ssa:SSA_1137 or cpro:CPRO_11680 or sub:SUB1100

Cyanoamino acid metabolism
1. (R)-Prunasin beta-D-glucohydrolase (rxn15343_c), EC 3.2.1.118
   H2O + (R)-Prunasin ⇌ Mandelonitrile + ALPHA-D-GLUCOSE  (cytosol)
   Genes: now:GBF35_11770
2. amygdalin beta-glucosidase (rxn15387_c), EC 3.2.1.117
   (R)-Prunasin + ALPHA-D-GLUCOSE ⇌ (R)-Amygdalin + H2O  (cytosol)
   Genes: now:GBF35_11770

Phenylpropanoid biosynthesis
1. Beta-D-Glucosyl-2-Coumarinate Glucohydrolase (rxn33569_c), EC 3.2.1.21
   beta-D-Glucosyl-2-coumarinate + H2O ⇌ 2-Coumarinate + beta-D-Glucose  (cytosol)
   Genes: now:GBF35_11770
2. S-Adenosyl-L-Methionine:Caffeoyl-Coa 3-O-Methyltransferase (rxn33703_c), EC 2.1.1.104
   5-Hydroxyferuloyl-CoA + S-Adenosyl-L-methionine ⇌ Sinapoyl-CoA + S-Adenosyl-homocysteine + H+  (cytosol)
   Genes: bsto:C0V70_03435

Chlorocyclohexane and chlorobenzene degradation
1. Chloroacetic acid halidohydrolase (rxn03599_c), EC 3.8.1.2, 3.8.1.3
   Chloroacetic acid + H2O ⇌ H+ + Cl- + Glycolate  (cytosol)
   Genes: cml:BN424_726
2. rxn03706 (rxn03706_c), EC 1.13.11.2
   4-Chlorocatechol + O2 → 5-Chloro-2-hydroxymuconic semialdehyde + H+  (cytosol)
   Genes: sub:SUB1766 or emu:EMQU_2386

Biosynthesis of unsaturated fatty acids
1. rxn07573 (rxn07573_c), EC 1.1.1.-
   3-Oxostearoyl-CoA + NADPH + H+ ⇌ 3-Hydroxystearoyl-CoA + NADP  (cytosol)
   Genes: sub:SUB1496 or sub:SUB0465 or stan:STA3757_47050

beta-Alanine metabolism
1. 3-Hydroxypropionyl-CoA hydro-lyase (rxn32064_c), EC 4.2.1.116, 4.2.1.17
   3-Hydroxypropanoyl-CoA ⇌ Acrylyl-CoA + H2O  (cytosol)
   Genes: dex:HWD60_13890

unsaturated, even numbered fatty acid beta-oxidation
1. Atech2 (rxn32636_c), EC 4.2.1.119, 4.2.1.17, 4.2.1.55
   3-Hydroxybutanoyl-CoA ⇌ H2O + Crotonyl-CoA  (cytosol)
   Genes: dex:HWD60_13890

Ethylbenzene degradation
1. R05506 (rxn33363_c), EC 2.3.1.-, 2.3.1.16
   Benzoyl acetyl-CoA + CoA ⇌ Benzoyl-CoA + Acetyl-CoA  (cytosol)
   Genes: sik:K710_0704

Lysine degradation
1. glutarate-semialdehyde:NAD+ oxidoreductase (rxn01729_c), EC 1.2.1.20
   5-Oxopentanoate + H2O + NAD ⇌ Glutarate + NADH + 2 H+  (cytosol)
   Genes: sub:SUB1058

Phosphonate and phosphinate metabolism
1. acetyl-CoA:demethylphosphinothricin N-acetyltransferase (rxn14043_c), EC 2.3.1.-, 2.3.1.183
   Demethylphosphinothricin + Acetyl-CoA ⇌ N-Adpt + CoA + H+  (cytosol)
   Genes: sxi:SXIM_43020

Ether lipid metabolism
1. R07385 (rxn33140_c), EC 3.1.4.4
   Plasmenylethanolamine + H2O ⇌ 2-Acyl-1-(1-alkenyl)-sn-glycero-3-phosphate + H+ + Aminoethanol  (cytosol)
   Genes: fsi:Flexsi_0525

Lipoic acid metabolism
1. ATP:lipoate adenylyltransferase (rxn15699_c), EC 2.7.7.63
   (R)-Lipoic acid + ATP → PPi + Lipoyl-AMP  (cytosol)
   Genes: sub:SUB1098
2. rxn07585 (rxn07585_c), EC 2.7.7.63
   Lipoyl-AMP + Apoprotein ⇌ Protein N6-(lipoyl)lysine + AMP + 2 H+  (cytosol)
   Genes: sub:SUB1098

Biotin metabolism
1. Biotin:CoA ligase (AMP-forming) (rxn00792_c), EC 6.2.1.11, 6.3.4.10, 6.3.4.11
   BIOT + ATP → Biotinyl-5-AMP + PPi  (cytosol)
   Genes: sub:SUB1213
2. Biotinyl-5'-AMP:apo-[carboxylase] ligase (AMP-forming) (rxn06864_c), EC 6.3.4.10, 6.3.4.11, 6.3.4.15
   Apo-[carboxylase] + Biotinyl-5-AMP ⇌ AMP + 2 H+ + Holo-[carboxylase]  (cytosol)
   Genes: sub:SUB1213

Bisphenol degradation
1. aryl-ester hydrolase (rxn04702_c), EC 3.1.1.-, 3.1.1.2
   4-Hydroxyphenylacetate + H2O ⇌ Acetate + Quinol  (cytosol)

L-lysine degradation VI
1. L-Lysine:2-Oxoglutarate 6-Aminotransferase (rxn39268_c)
   2-Oxoglutarate + L-Lysine ⇌ Allysine + L-Glutamate  (cytosol)

4-aminophenol degradation
1. benzene-1,4-diol synthase (rxn42899_c), EC 3.5.4.-
   H2O + H+ + p-Aminophenol ⇌ NH3 + Quinol  (cytosol)

pyoverdine I biosynthesis
1. rxn42091_c
   2 N5-formyl-N5-hydroxy-L-ornithine + 11 ATP + L-Glutamate + L-Lysine + L-Arginine + 2 L-Serine + L-Tyrosine + 2 L-Threonine + L-2,4-Diaminobutyrate ⇌ ferribactin + H2O + 11 PPi + 11 AMP + 22 H+  (cytosol)
2. RXN-11126 (rxn21417_c)
   2 N5-formyl-N5-hydroxy-L-ornithine + L-Glutamate + L-Lysine + L-Arginine + 2 L-Serine + L-Tyrosine + 2 L-Threonine + L-2,4-Diaminobutyrate ⇌ ferribactin + 12 H2O  (cytosol)

nitrate reduction V (assimilatory)
1. Nitrite reductase (NAD(P)H) (rxn26394_c), EC 1.7.1.4
   4 H+ + Nitrite + 3 NADH-P-OR-NOP ⇌ 2 H2O + NH3 + 3 NAD(P)+  (cytosol)

L-lysine degradation XI (mammalian)
1. L-Alpha-Aminoadipate Delta-Semialdehyde:Nad+ Oxidoreductase (rxn17202_c), EC 1.2.1.31
   H2O + Allysine + NAD(P)+ ⇌ 2 H+ + L-2-Aminoadipate + NADH-P-OR-NOP  (cytosol)

iron reduction and absorption
1. RXN-9458.ce (rxn25583_c)
   2 Fe2+ [extracellular] ⇌ 2 Fe2+ [cytosol]

archaetidylserine and archaetidylethanolamine biosynthesis
1. rxn46348_c, EC 1.3.1.101
   (2S)-2,3-bis{[(3R,7R,11R)-3,7,11,15-tetramethylhexadecyl]oxy}propyl phosphate + 8 NAD(P)+ ⇌ 2,3-Bis-O-(geranylgeranyl)glycerol 1-phosphate + 8 H+ + 8 NADH-P-OR-NOP  (cytosol)
2. rxn45744_c
   16 Oxidized-ferredoxins + (2S)-2,3-bis{[(3R,7R,11R)-3,7,11,15-tetramethylhexadecyl]oxy}propyl phosphate ⇌ 16 H+ + 2,3-Bis-O-(geranylgeranyl)glycerol 1-phosphate + 16 Reduced-ferredoxins  (cytosol)

hydrogen production I
1. bifurcating [FeFe] hydrogenase (rxn22535_c), EC 1.12.1.4
   NAD + 2 H2 + 2 Oxidized-ferredoxins ⇌ NADH + 3 H+ + 2 Reduced-ferredoxins  (cytosol)